A KEGG organism pathway
Organism: Buchnera aphidicola Tuc7 (Acyrthosiphon pisum) (Prokaryotes > Bacteria > Enterobacteria > Buchnera)
The steps and any description are KEGG's general ones. This genome's genes are matched to them by orthology.

## Reaction sequence 1 (genes listed for only part of it)
Step 1: CO2 + D-Ribulose 1,5-bisphosphate => 3-Phospho-D-glycerate. Reaction R00024. No gene is listed for this step.
Step 2: 3-Phospho-D-glycerate => 3-Phospho-D-glyceroyl phosphate. ATP + 3-Phospho-D-glycerate <=> ADP + 3-Phospho-D-glyceroyl phosphate (R01512, EC 2.7.2.3). Catalysed by phosphoglycerate kinase: pgk (BUAPTUC7_444).
Step 3: 3-Phospho-D-glyceroyl phosphate => D-Glyceraldehyde 3-phosphate. D-Glyceraldehyde 3-phosphate + Orthophosphate + NAD+ <=> 3-Phospho-D-glyceroyl phosphate + NADH + H+ (R01061, EC 1.2.1.12). Catalysed by glyceraldehyde 3-phosphate dehydrogenase (phosphorylating): gapA (BUAPTUC7_293).
Step 4: D-Glyceraldehyde 3-phosphate <=> Glycerone phosphate (R01015, EC 5.3.1.1). Catalysed by triosephosphate isomerase (TIM): tpiA (BUAPTUC7_302).
Step 5: D-Glyceraldehyde 3-phosphate + Glycerone phosphate => D-Fructose 1,6-bisphosphate. D-Fructose 1,6-bisphosphate <=> Glycerone phosphate + D-Glyceraldehyde 3-phosphate (R01068, EC 4.1.2.13). Catalysed by fructose-bisphosphate aldolase, class II: fba (BUAPTUC7_445).
Step 6: D-Fructose 1,6-bisphosphate => D-Fructose 6-phosphate. Reaction R00762. No gene is listed for this step.
Step 7: D-Fructose 6-phosphate + D-Glyceraldehyde 3-phosphate <=> D-Erythrose 4-phosphate + D-Xylulose 5-phosphate (R01067, EC 2.2.1.1). Catalysed by transketolase: tktB (BUAPTUC7_093).
Step 8: D-Erythrose 4-phosphate + Glycerone phosphate => Sedoheptulose 1,7-bisphosphate. Sedoheptulose 1,7-bisphosphate <=> Glycerone phosphate + D-Erythrose 4-phosphate (R01829, EC 4.1.2.13). Catalysed by fructose-bisphosphate aldolase, class II: fba.
Step 9: From the product of step 7: D-Erythrose 4-phosphate + D-Fructose 6-phosphate => Sedoheptulose 7-phosphate + D-Glyceraldehyde 3-phosphate. Sedoheptulose 7-phosphate + D-Glyceraldehyde 3-phosphate <=> D-Erythrose 4-phosphate + D-Fructose 6-phosphate (R08575, EC 2.2.1.2). Catalysed by transaldolase: talA (BUAPTUC7_092).
Step 10: From the product of step 8: Sedoheptulose 1,7-bisphosphate => Sedoheptulose 7-phosphate. Reaction R01845. No gene is listed for this step.
Step 11: Sedoheptulose 7-phosphate + D-Glyceraldehyde 3-phosphate <=> D-Ribose 5-phosphate + D-Xylulose 5-phosphate (R01641, EC 2.2.1.1). Catalysed by transketolase: tktB.
Step 12: D-Ribose 5-phosphate <=> D-Ribulose 5-phosphate (R01056, EC 5.3.1.6). Catalysed by ribose 5-phosphate isomerase A: rpiA (BUAPTUC7_405).
Step 13: From the product of step 11: D-Xylulose 5-phosphate => D-Ribulose 5-phosphate. D-Ribulose 5-phosphate <=> D-Xylulose 5-phosphate (R01529, EC 5.1.3.1). Catalysed by ribulose-phosphate 3-epimerase: rpe (BUAPTUC7_531).
Step 14: D-Ribulose 5-phosphate => D-Ribulose 1,5-bisphosphate. Reaction R01523. No gene is listed for this step.

The pathway described above: Carbon fixation in photosynthetic organisms - Buchnera aphidicola Tuc7 (Acyrthosiphon pisum)
KEGG pathway bau00710
Class: Metabolism > Energy metabolism
